GCA_900447045.1 (dienerlab/2026_strain_course): sucrose degradation VII (sucrose 3-dehydrogenase)
Organism: an organism or community that the file does not name
3 reactions and 3 genes.

1. ATP:D-fructose 6-phosphotransferase (rxn00547_c0), EC 2.7.1.4
   ATP + D-Fructose -> H+ + ADP + D-fructose-6-phosphate  (cytosol)
   Genes: UAWH01000005_1_90 or UAWH01000006_1_11 or UAWH01000014_1_299

2. ATP:D-fructose 6-phosphotransferase (rxn15081_c0), EC 2.7.1.4
   ATP + D-Fructose -> H+ + ADP + 6-O-phosphonato-beta-D-fructofuranose  (cytosol)
   Genes: UAWH01000005_1_90 or UAWH01000006_1_11 or UAWH01000014_1_299

3. ATP:D-fructose 6-phosphotransferase (rxn15435_c0), EC 2.7.1.4
   ATP + FRUCTOSE -> H+ + ADP + 6-O-phosphonato-beta-D-fructofuranose  (cytosol)
   Genes: UAWH01000005_1_90 or UAWH01000006_1_11 or UAWH01000014_1_299